One subsystem of azospira_genomic (mishakula-group/community_sampling), a genome-scale metabolic model of an organism or community that the file does not name: 31 reactions.
The model file names no subsystems; reactions are grouped by the subsystem or pathway that their identifiers have in BiGG, VMH, KEGG or MetaCyc, so a group may be only a fragment of its pathway.

- D-Glucose0 [oryzae_c] + ATP0 [oryzae_c] + 0.01 oryzae_HEX1_oryzae_c upper bound [fraction_reaction] -> H+0 [oryzae_c] + ADP0 [oryzae_c] + D-glucose-6-phosphate0 [oryzae_c]. ATP:D-glucose 6-phosphotransferase (EC 2.7.1.1, 2.7.1.2), no gene assigned. KEGG R00299; MetaNetX MNXR100612.
- D-Glucose0 [oryzae_c] + ITP0 [oryzae_c] + 0.01 oryzae_r0354_oryzae_c upper bound [fraction_reaction] -> H+0 [oryzae_c] + D-glucose-6-phosphate0 [oryzae_c] + IDP0 [oryzae_c]. ITP:D-glucose 6-phosphotransferase (EC 2.7.1.1, 2.7.1.2), no gene assigned. KEGG R00725; MetaNetX MNXR105324.
- ATP0 [oryzae_c] + D-Fructose0 [oryzae_c] + 0.01 oryzae_rxn00547_oryzae_c0_oryzae_c upper bound [fraction_reaction] -> H+0 [oryzae_c] + ADP0 [oryzae_c] + D-fructose-6-phosphate0 [oryzae_c]. ATP:D-fructose 6-phosphotransferase (EC 2.7.1.4), no gene assigned. KEGG R00760; MetaNetX MNXR106668.
- ITP0 [oryzae_c] + D-Fructose0 [oryzae_c] + 0.01 oryzae_rxn00635_oryzae_c0_oryzae_c upper bound [fraction_reaction] -> H+0 [oryzae_c] + IDP0 [oryzae_c] + D-fructose-6-phosphate0 [oryzae_c]. ITP:D-fructose 6-phosphotransferase (EC 2.7.1.1, 2.7.1.2), no gene assigned. KEGG R00876; MetaNetX MNXR106729.
- D-Glucose0 [oryzae_c] + dATP0 [oryzae_c] + 0.01 oryzae_r0355_oryzae_c upper bound [fraction_reaction] -> H+0 [oryzae_c] + D-glucose-6-phosphate0 [oryzae_c] + dADP0 [oryzae_c]. dATP:D-glucose 6-phosphotransferase (EC 2.7.1.1, 2.7.1.2), no gene assigned. KEGG R01139; MetaNetX MNXR105325.
- D-Fructose0 [oryzae_c] + dATP0 [oryzae_c] + 0.01 oryzae_rxn00842_oryzae_c0_oryzae_c upper bound [fraction_reaction] -> H+0 [oryzae_c] + D-fructose-6-phosphate0 [oryzae_c] + dADP0 [oryzae_c]. dATP:D-fructose 6-phosphotransferase (EC 2.7.1.1, 2.7.1.2), no gene assigned. KEGG R01140; MetaNetX MNXR106836.
- ATP0 [oryzae_c] + D-Mannose0 [oryzae_c] + 0.01 oryzae_AM6PTh_oryzae_c upper bound [fraction_reaction] -> H+0 [oryzae_c] + ADP0 [oryzae_c] + D-mannose-6-phosphate0 [oryzae_c]. ATP:D-mannose 6-phosphotransferase (EC 2.7.1.7), no gene assigned. KEGG R01326; MetaNetX MNXR95795.
- ITP0 [oryzae_c] + D-Mannose0 [oryzae_c] + 0.01 oryzae_r0360_oryzae_c upper bound [fraction_reaction] -> H+0 [oryzae_c] + IDP0 [oryzae_c] + D-mannose-6-phosphate0 [oryzae_c]. ITP:D-mannose 6-phosphotransferase (EC 2.7.1.1, 2.7.1.2), no gene assigned. KEGG R01327; MetaNetX MNXR105328.
- dATP0 [oryzae_c] + D-Mannose0 [oryzae_c] + 0.01 oryzae_r0361_oryzae_c upper bound [fraction_reaction] -> H+0 [oryzae_c] + D-mannose-6-phosphate0 [oryzae_c] + dADP0 [oryzae_c]. dATP:D-mannose 6-phosphotransferase (EC 2.7.1.1, 2.7.1.2), no gene assigned. KEGG R01330; MetaNetX MNXR105329.
- ATP0 [oryzae_c] + beta-D-Glucose0 [oryzae_c] + 0.01 oryzae_rxn01169_oryzae_c0_oryzae_c upper bound [fraction_reaction] -> H+0 [oryzae_c] + ADP0 [oryzae_c] + beta-D-Glucose 6-phosphate0 [oryzae_c]. ATP:beta-D-glucose 6-phosphotransferase (EC 2.7.1.1, 2.7.1.2), no gene assigned. KEGG R01600; MetaNetX MNXR107081.
- ATP0 [oryzae_c] + GLUM0 [oryzae_c] + 0.01 oryzae_HEX10_oryzae_c upper bound [fraction_reaction] -> H+0 [oryzae_c] + ADP0 [oryzae_c] + D-Glucosamine phosphate0 [oryzae_c]. ATP:D-glucosamine 6-phosphotransferase (EC 2.7.1.1, 2.7.1.2), no gene assigned. KEGG R01961; MetaNetX MNXR100613.
- ITP0 [oryzae_c] + GLUM0 [oryzae_c] + 0.01 oryzae_r0363_oryzae_c upper bound [fraction_reaction] -> H+0 [oryzae_c] + IDP0 [oryzae_c] + D-Glucosamine phosphate0 [oryzae_c]. ITP:D-glucosamine 6-phosphotransferase (EC 2.7.1.1, 2.7.1.2), no gene assigned. KEGG R01964; MetaNetX MNXR105330.
- dATP0 [oryzae_c] + GLUM0 [oryzae_c] + 0.01 oryzae_r0364_oryzae_c upper bound [fraction_reaction] -> H+0 [oryzae_c] + D-Glucosamine phosphate0 [oryzae_c] + dADP0 [oryzae_c]. dATP:D-glucosamine 6-phosphotransferase (EC 2.7.1.1, 2.7.1.2), no gene assigned. KEGG R01965; MetaNetX MNXR105331.
- ITP0 [oryzae_c] + alpha-D-Glucose0 [oryzae_c] + 0.01 oryzae_rxn15058_oryzae_c0_oryzae_c upper bound [fraction_reaction] -> H+0 [oryzae_c] + IDP0 [oryzae_c] + alpha-D-Glucose 6-phosphate0 [oryzae_c]. ITP:D-glucose 6-phosphotransferase (EC 2.7.1.1, 2.7.1.2), no gene assigned.
- ITP0 [oryzae_c] + beta-D-Glucose0 [oryzae_c] + 0.01 oryzae_rxn15059_oryzae_c0_oryzae_c upper bound [fraction_reaction] -> H+0 [oryzae_c] + IDP0 [oryzae_c] + beta-D-Glucose 6-phosphate0 [oryzae_c]. ITP:D-glucose 6-phosphotransferase (EC 2.7.1.1, 2.7.1.2), no gene assigned.
- ATP0 [oryzae_c] + D-Fructose0 [oryzae_c] + 0.01 oryzae_rxn15081_oryzae_c0_oryzae_c upper bound [fraction_reaction] -> H+0 [oryzae_c] + ADP0 [oryzae_c] + beta-D-Fructose 6-phosphate0 [oryzae_c]. ATP:D-fructose 6-phosphotransferase (EC 2.7.1.4), no gene assigned.
- ITP0 [oryzae_c] + D-Fructose0 [oryzae_c] + 0.01 oryzae_rxn15084_oryzae_c0_oryzae_c upper bound [fraction_reaction] -> H+0 [oryzae_c] + IDP0 [oryzae_c] + beta-D-Fructose 6-phosphate0 [oryzae_c]. ITP:D-fructose 6-phosphotransferase (EC 2.7.1.1, 2.7.1.2), no gene assigned.
- dATP0 [oryzae_c] + alpha-D-Glucose0 [oryzae_c] + 0.01 oryzae_rxn15148_oryzae_c0_oryzae_c upper bound [fraction_reaction] -> H+0 [oryzae_c] + dADP0 [oryzae_c] + alpha-D-Glucose 6-phosphate0 [oryzae_c]. dATP:D-glucose 6-phosphotransferase (EC 2.7.1.1, 2.7.1.2), no gene assigned.
- dATP0 [oryzae_c] + beta-D-Glucose0 [oryzae_c] + 0.01 oryzae_rxn15149_oryzae_c0_oryzae_c upper bound [fraction_reaction] -> H+0 [oryzae_c] + dADP0 [oryzae_c] + beta-D-Glucose 6-phosphate0 [oryzae_c]. dATP:D-glucose 6-phosphotransferase (EC 2.7.1.1, 2.7.1.2), no gene assigned.
- D-Fructose0 [oryzae_c] + dATP0 [oryzae_c] + 0.01 oryzae_rxn15150_oryzae_c0_oryzae_c upper bound [fraction_reaction] -> H+0 [oryzae_c] + dADP0 [oryzae_c] + beta-D-Fructose 6-phosphate0 [oryzae_c]. dATP:D-fructose 6-phosphotransferase (EC 2.7.1.1, 2.7.1.2), no gene assigned.
- ATP0 [oryzae_c] + alpha-D-Mannose0 [oryzae_c] + 0.01 oryzae_rxn15173_oryzae_c0_oryzae_c upper bound [fraction_reaction] -> H+0 [oryzae_c] + ADP0 [oryzae_c] + D-mannose-6-phosphate0 [oryzae_c]. ATP:D-mannose 6-phosphotransferase (EC 2.7.1.1, 2.7.1.2), no gene assigned.
- ATP0 [oryzae_c] + beta-D-Mannose0 [oryzae_c] + 0.01 oryzae_rxn15174_oryzae_c0_oryzae_c upper bound [fraction_reaction] -> H+0 [oryzae_c] + ADP0 [oryzae_c] + D-mannose-6-phosphate0 [oryzae_c]. ATP:D-mannose 6-phosphotransferase (EC 2.7.1.1, 2.7.1.2), no gene assigned.
- ITP0 [oryzae_c] + alpha-D-Mannose0 [oryzae_c] + 0.01 oryzae_rxn15175_oryzae_c0_oryzae_c upper bound [fraction_reaction] -> H+0 [oryzae_c] + IDP0 [oryzae_c] + D-mannose-6-phosphate0 [oryzae_c]. ITP:D-mannose 6-phosphotransferase (EC 2.7.1.1, 2.7.1.2), no gene assigned.
- ITP0 [oryzae_c] + beta-D-Mannose0 [oryzae_c] + 0.01 oryzae_rxn15176_oryzae_c0_oryzae_c upper bound [fraction_reaction] -> H+0 [oryzae_c] + IDP0 [oryzae_c] + D-mannose-6-phosphate0 [oryzae_c]. ITP:D-mannose 6-phosphotransferase (EC 2.7.1.1, 2.7.1.2), no gene assigned.
- dATP0 [oryzae_c] + alpha-D-Mannose0 [oryzae_c] + 0.01 oryzae_rxn15180_oryzae_c0_oryzae_c upper bound [fraction_reaction] -> H+0 [oryzae_c] + D-mannose-6-phosphate0 [oryzae_c] + dADP0 [oryzae_c]. dATP:D-mannose 6-phosphotransferase (EC 2.7.1.1, 2.7.1.2), no gene assigned.
- dATP0 [oryzae_c] + beta-D-Mannose0 [oryzae_c] + 0.01 oryzae_rxn15181_oryzae_c0_oryzae_c upper bound [fraction_reaction] -> H+0 [oryzae_c] + D-mannose-6-phosphate0 [oryzae_c] + dADP0 [oryzae_c]. dATP:D-mannose 6-phosphotransferase (EC 2.7.1.1, 2.7.1.2), no gene assigned.
- ATP0 [oryzae_c] + alpha-D-Glucose0 [oryzae_c] + 0.01 oryzae_rxn15249_oryzae_c0_oryzae_c upper bound [fraction_reaction] -> H+0 [oryzae_c] + ADP0 [oryzae_c] + alpha-D-Glucose 6-phosphate0 [oryzae_c]. ATP:alpha-D-glucose 6-phosphotransferase (EC 2.7.1.1, 2.7.1.2), no gene assigned.
- ATP0 [oryzae_c] + beta-D-Glucosamine0 [oryzae_c] + 0.01 oryzae_rxn15284_oryzae_c0_oryzae_c upper bound [fraction_reaction] -> H+0 [oryzae_c] + ADP0 [oryzae_c] + D-Glucosamine phosphate0 [oryzae_c]. ATP:D-glucosamine 6-phosphotransferase (EC 2.7.1.1, 2.7.1.2), no gene assigned.
- ITP0 [oryzae_c] + beta-D-Glucosamine0 [oryzae_c] + 0.01 oryzae_rxn15287_oryzae_c0_oryzae_c upper bound [fraction_reaction] -> H+0 [oryzae_c] + IDP0 [oryzae_c] + D-Glucosamine phosphate0 [oryzae_c]. ITP:D-glucosamine 6-phosphotransferase (EC 2.7.1.1, 2.7.1.2), no gene assigned.
- dATP0 [oryzae_c] + beta-D-Glucosamine0 [oryzae_c] + 0.01 oryzae_rxn15288_oryzae_c0_oryzae_c upper bound [fraction_reaction] -> H+0 [oryzae_c] + D-Glucosamine phosphate0 [oryzae_c] + dADP0 [oryzae_c]. dATP:D-glucosamine 6-phosphotransferase (EC 2.7.1.1, 2.7.1.2), no gene assigned.
- ATP0 [oryzae_c] + beta-D-Fructose0 [oryzae_c] + 0.01 oryzae_rxn15435_oryzae_c0_oryzae_c upper bound [fraction_reaction] -> H+0 [oryzae_c] + ADP0 [oryzae_c] + beta-D-Fructose 6-phosphate0 [oryzae_c]. ATP:D-fructose 6-phosphotransferase (EC 2.7.1.4), no gene assigned.

Subsystem: trehalose degradation IV